A KEGG organism pathway
Organism: Lacticaseibacillus styriensis (Prokaryotes > Bacteria > Bacilli > Lacticaseibacillus)
The steps and any description are KEGG's general ones. This genome's genes are matched to them by orthology.
Only part of this genome's gene assignments is listed here.

Reaction sequence 1 (genes listed for only part of it)
1. Acetyl-[acyl-carrier protein] + Malonyl-[acyl-carrier protein] => Acetoacetyl-[acp]. Acetyl-[acyl-carrier protein] + Malonyl-[acyl-carrier protein] <=> Acetoacetyl-[acp] + CO2 + Acyl-carrier protein (R04355, EC 2.3.1.179). Catalysed by 3-oxoacyl-[acyl-carrier-protein] synthase II: fabF (LACSTY_002016).
2. Acetoacetyl-[acp] => (3R)-3-Hydroxybutanoyl-[acyl-carrier protein]. Reaction R04533.
3. (3R)-3-Hydroxybutanoyl-[acyl-carrier protein] => But-2-enoyl-[acyl-carrier protein]. (3R)-3-Hydroxybutanoyl-[acyl-carrier protein] <=> But-2-enoyl-[acyl-carrier protein] + H2O (R04428, EC 4.2.1.59). Catalysed by 3-hydroxyacyl-[acyl-carrier-protein] dehydratase: fabZ (LACSTY_002014).
4. But-2-enoyl-[acyl-carrier protein] => Butyryl-[acp]. Reaction R04429 or R04430.
5. Butyryl-[acp] + Malonyl-[acyl-carrier protein] => 3-Oxohexanoyl-[acp]. Butyryl-[acp] + Malonyl-[acyl-carrier protein] <=> 3-Oxohexanoyl-[acp] + CO2 + Acyl-carrier protein (R04952, EC 2.3.1.179). Catalysed by 3-oxoacyl-[acyl-carrier-protein] synthase II: fabF.
6. 3-Oxohexanoyl-[acp] => (3R)-3-Hydroxyhexanoyl-[acyl-carrier protein]. Reaction R04953.
7. (3R)-3-Hydroxyhexanoyl-[acyl-carrier protein] => trans-Hex-2-enoyl-[acp]. (3R)-3-Hydroxyhexanoyl-[acyl-carrier protein] <=> trans-Hex-2-enoyl-[acp] + H2O (R04954, EC 4.2.1.59). Catalysed by 3-hydroxyacyl-[acyl-carrier-protein] dehydratase: fabZ.
8. trans-Hex-2-enoyl-[acp] => Hexanoyl-[acp]. Reaction R04955 or R04956.
9. Hexanoyl-[acp] + Malonyl-[acyl-carrier protein] => 3-Oxooctanoyl-[acp]. Hexanoyl-[acp] + Malonyl-[acyl-carrier protein] <=> 3-Oxooctanoyl-[acp] + CO2 + Acyl-carrier protein (R04957, EC 2.3.1.179). Catalysed by 3-oxoacyl-[acyl-carrier-protein] synthase II: fabF.
10. 3-Oxooctanoyl-[acp] => (3R)-3-Hydroxyoctanoyl-[acyl-carrier protein]. Reaction R04536.
11. (3R)-3-Hydroxyoctanoyl-[acyl-carrier protein] => trans-Oct-2-enoyl-[acp]. (3R)-3-Hydroxyoctanoyl-[acyl-carrier protein] <=> trans-Oct-2-enoyl-[acp] + H2O (R04537, EC 4.2.1.59). Catalysed by 3-hydroxyacyl-[acyl-carrier-protein] dehydratase: fabZ.
12. trans-Oct-2-enoyl-[acp] => Octanoyl-[acp]. Reaction R04958 or R04959.
13. Octanoyl-[acp] + Malonyl-[acyl-carrier protein] => 3-Oxodecanoyl-[acp]. Octanoyl-[acp] + Malonyl-[acyl-carrier protein] <=> 3-Oxodecanoyl-[acp] + CO2 + Acyl-carrier protein (R04960, EC 2.3.1.179). Catalysed by 3-oxoacyl-[acyl-carrier-protein] synthase II: fabF.
14. 3-Oxodecanoyl-[acp] => (3R)-3-Hydroxydecanoyl-[acyl-carrier protein]. Reaction R04534.
15. (3R)-3-Hydroxydecanoyl-[acyl-carrier protein] => trans-Dec-2-enoyl-[acp]. (3R)-3-Hydroxydecanoyl-[acyl-carrier protein] <=> trans-Dec-2-enoyl-[acp] + H2O (R04535, EC 4.2.1.59). Catalysed by 3-hydroxyacyl-[acyl-carrier-protein] dehydratase: fabZ.
16. trans-Dec-2-enoyl-[acp] => Decanoyl-[acp]. Reaction R04961 or R04962.
17. Decanoyl-[acp] + Malonyl-[acyl-carrier protein] => 3-Oxododecanoyl-[acp]. Decanoyl-[acp] + Malonyl-[acyl-carrier protein] <=> 3-Oxododecanoyl-[acp] + CO2 + Acyl-carrier protein (R04963, EC 2.3.1.179). Catalysed by 3-oxoacyl-[acyl-carrier-protein] synthase II: fabF.
18. 3-Oxododecanoyl-[acp] => (3R)-3-Hydroxydodecanoyl-[acyl-carrier protein]. Reaction R04964.
19. (3R)-3-Hydroxydodecanoyl-[acyl-carrier protein] => trans-Dodec-2-enoyl-[acp]. (3R)-3-Hydroxydodecanoyl-[acyl-carrier protein] <=> trans-Dodec-2-enoyl-[acp] + H2O (R04965, EC 4.2.1.59). Catalysed by 3-hydroxyacyl-[acyl-carrier-protein] dehydratase: fabZ.
20. trans-Dodec-2-enoyl-[acp] => Dodecanoyl-[acyl-carrier protein]. Reaction R04724 or R04725.
21. Dodecanoyl-[acyl-carrier protein] + Malonyl-[acyl-carrier protein] => 3-Oxotetradecanoyl-[acp]. Dodecanoyl-[acyl-carrier protein] + Malonyl-[acyl-carrier protein] <=> 3-Oxotetradecanoyl-[acp] + CO2 + Acyl-carrier protein (R04726, EC 2.3.1.179). Catalysed by 3-oxoacyl-[acyl-carrier-protein] synthase II: fabF.
22. 3-Oxotetradecanoyl-[acp] => (3R)-3-Hydroxytetradecanoyl-[acyl-carrier protein]. Reaction R04566.
23. (3R)-3-Hydroxytetradecanoyl-[acyl-carrier protein] => trans-Tetradec-2-enoyl-[acp]. (3R)-3-Hydroxytetradecanoyl-[acyl-carrier protein] <=> trans-Tetradec-2-enoyl-[acp] + H2O (R04568, EC 4.2.1.59). Catalysed by 3-hydroxyacyl-[acyl-carrier-protein] dehydratase: fabZ.
24. trans-Tetradec-2-enoyl-[acp] => Tetradecanoyl-[acp]. Reaction R04966 or R04967.
25. Tetradecanoyl-[acp] + Malonyl-[acyl-carrier protein] => 3-Oxohexadecanoyl-[acp]. Tetradecanoyl-[acp] + Malonyl-[acyl-carrier protein] <=> 3-Oxohexadecanoyl-[acp] + CO2 + Acyl-carrier protein (R04968, EC 2.3.1.179). Catalysed by 3-oxoacyl-[acyl-carrier-protein] synthase II: fabF.
26. 3-Oxohexadecanoyl-[acp] => (3R)-3-Hydroxypalmitoyl-[acyl-carrier protein]. Reaction R04543.
27. (3R)-3-Hydroxypalmitoyl-[acyl-carrier protein] => trans-Hexadec-2-enoyl-[acp]. (3R)-3-Hydroxypalmitoyl-[acyl-carrier protein] <=> trans-Hexadec-2-enoyl-[acp] + H2O (R04544, EC 4.2.1.59). Catalysed by 3-hydroxyacyl-[acyl-carrier-protein] dehydratase: fabZ.
28. trans-Hexadec-2-enoyl-[acp] => Hexadecanoyl-[acp]. Reaction R04969 or R04970.

Further reactions
- Acetyl-CoA => Malonyl-CoA. ATP + Acetyl-CoA + HCO3- <=> ADP + Orthophosphate + Malonyl-CoA (R00742, EC 6.4.1.2). Catalysed by acetyl-CoA carboxylase biotin carboxyl carrier protein: accB (LACSTY_002015).
- Hexadecanoyl-[acp] => 3-Oxostearoyl-[acp]. Hexadecanoyl-[acp] + Malonyl-[acyl-carrier protein] <=> 3-Oxostearoyl-[acp] + Acyl-carrier protein + CO2 (R07762, EC 2.3.1.179). Catalysed by 3-oxoacyl-[acyl-carrier-protein] synthase II: fabF.
- (3R)-3-Hydroxyoctadecanoyl-[acyl-carrier protein] => (2E)-Octadecenoyl-[acp]. (3R)-3-Hydroxyoctadecanoyl-[acyl-carrier protein] <=> (2E)-Octadecenoyl-[acp] + H2O (R07764, EC 2.3.1.-, 4.2.1.-). Catalysed by 3-hydroxyacyl-[acyl-carrier-protein] dehydratase: fabZ.

The pathway described above: Fatty acid metabolism - Lacticaseibacillus styriensis
KEGG pathway lsb01212
Class: Pathway map

Modules complete in this genome
- Fatty acid biosynthesis, elongation (M00083)
